De Novo Triacylglycerol Biosynthesis TG(a-25:0/18:0/21:0) (PW164779)

Organism: Bos taurus
Category: Metabolic
Propagated by homology from PW039852

Description
A triglyceride (TG, triacylglycerol, TAG, or triacylglyceride) is an ester derived from glycerol and three fatty acids. Triglycerides are the main constituents of body fat in humans and other animals, as well as vegetable fat. They are also present in the blood to enable the bidirectional transference of adipose fat and blood glucose from the liver, and are a major component of human skin oils. (Wikipedia) De novo biosynthesis of triglycerides is also known as the phosphatidic acid pathway, and it is mainly associated with the liver and adipose tissue. All membrane-localized enzymes are coloured dark green in the image. First, dihydroxyacetone phosphate (or glycerone phosphate) from glycolysis is used by the cytosolic enzyme glycerol-3-phosphate dehydrogenase [NAD(+)] to synthesize sn-glycerol 3-phosphate. Second, the mitochondrial outer membrane enzyme glycerol-3-phosphate acyltransferase esterifies an acyl-group to the sn-1 position of sn-glycerol 3-phosphate to form 1-acyl-sn-glycerol 3-phosphate (lysophosphatidic acid or LPA). The next three steps are localized to the endoplasmic reticulum membrane. The enzyme 1-acyl-sn-glycerol-3-phosphate acyltransferase converts LPA into phosphatidic acid (1,2-diacyl-sn-glycerol 3-phosphate) by esterifying an acyl-group to the sn-2 position of the glycerol backbone. Next, magnesium-dependent phosphatidate phosphatase catalyzes the conversion of phosphatidic acid into diacylglycerol. Last, the enzyme diacylglycerol O-acyltransferase synthesizes triacylglycerol from diacylglycerol and a fatty acyl-CoA.

Reactions among these elements
1. Dihydroxyacetone phosphate + NADH => Glycerol 3-phosphate + NAD; enzyme: Glycerol-3-phosphate dehydrogenase [NAD(+)], cytoplasmic (GPD1)
2. Anteisopentacosanoyl-CoA + Glycerol 3-phosphate => Coenzyme A + LysoPA(a-25:0/0:0); enzyme: Glycerol-3-phosphate acyltransferase (GNPAT)
3. LysoPA(a-25:0/0:0) + Stearoyl-CoA => Coenzyme A + PA(a-25:0/18:0); enzyme: 1-Acyl-sn-glycerol-3-phosphate acyltransferase (AGPAT1)
4. PA(a-25:0/18:0) + Water => DG(a-25:0/18:0/0:0) + Phosphate; enzyme: Phosphatidate phosphatase
5. DG(a-25:0/18:0/0:0) + Heneicosanoyl-CoA => TG(a-25:0/18:0/21:0) + Coenzyme A; enzyme: Diacylglycerol O-acyltransferase

Proteins
Glycerol-3-phosphate dehydrogenase [NAD(+)], cytoplasmic (GPD1, Q5EA88)

Metabolites
Anteisopentacosanoyl-CoA; Coenzyme A; DG(a-25:0/18:0/0:0); Dihydroxyacetone phosphate; Glycerol 3-phosphate; Heneicosanoyl-CoA; Hydrogen Ion; LysoPA(a-25:0/0:0); NAD; NADH; PA(a-25:0/18:0); Phosphate; Stearoyl-CoA; TG(a-25:0/18:0/21:0); Water